One subsystem of C_beijerinckii_791 (DriesClose/Validation-PaRMMoSaHN), a genome-scale metabolic model of an organism or community that the file does not name: 3 reactions and 2 genes.

reaction | equation | compartment | EC | gene rule | PMID
ATP:D-glucose 6-phosphotransferase | D-Glucose + ATP -> H+ + ADP + D-glucose-6-phosphate | cytosol | 2.7.1.1, 2.7.1.2 | HFBJIN_24080 or HFBJIN_24985 | -
ATP:beta-D-glucose 6-phosphotransferase | beta-D-Glucose + ATP -> H+ + ADP + beta-D-Glucose 6-phosphate | cytosol | 2.7.1.1, 2.7.1.2 | HFBJIN_24080 or HFBJIN_24985 | -
ATP:alpha-D-glucose 6-phosphotransferase | ATP + ALPHA-D-GLUCOSE -> H+ + ADP + 6-O-phosphonato-alpha-D-glucopyranose | cytosol | 2.7.1.1, 2.7.1.2 | HFBJIN_24080 or HFBJIN_24985 | -

Genes: HFBJIN_24080, HFBJIN_24985

Subsystem: trehalose degradation II (cytosolic)